iAC560 (opencobra/m_model_collection): Cell Envelope Biosynthesis
Organism: Leishmania major strain Friedlin
3 reactions and 3 genes.
The model file names no subsystems; reactions are grouped by the subsystem or pathway that their identifiers have in BiGG, VMH, KEGG or MetaCyc, so a group may be only a fragment of its pathway.

reaction | equation | compartment | EC | gene rule | PMID
myo-inositol 1-phosphatase | H2O + 1D myo Inositol 1 phosphate → Phosphate + myo Inositol | cytosol | 3.1.3.25 | LmjF17.1390 | -
dTDPglucose 4,6-dehydratase | dTDPglucose → H2O + dTDP 4 dehydro 6 deoxy D glucose | cytosol | 4.2.1.46 | LmjF26.2230 | -
UDPgalactopyranose mutase | UDPgalactose → UDP D galacto 1 4 furanose | cytosol | 5.4.99.9 | LmjF18.0200 | -

Genes: LmjF17.1390, LmjF26.2230, LmjF18.0200